Reactions with no subsystem in Treponema bryantii NK4A124 (part 2 of 2)
Subsystem of Treponema_bryantii_NK4A124_[TrebryNK4A124_FD] (thh32/MiMiC2), a genome-scale metabolic model of Treponema bryantii NK4A124. It holds 219 reactions and 39 genes.

reaction | equation | compartment | EC | gene rule | PMID
Siroheme transport via ABC system | H2O [cytosol] + ATP [cytosol] + Siroheme [extracellular space] -> H+ [cytosol] + ADP [cytosol] + Phosphate [cytosol] + Siroheme [cytosol] | several | - | scaffold00010_110362_108971 | -
H2Ot5 | H2O [extracellular space] <-> H2O [cytosol] | several | - | - | -
Ammonia transport via diffusion | NH3 [extracellular space] <-> NH3 [cytosol] | several | - | - | -
CO2 transporter via diffusion | CO2 [extracellular space] <-> CO2 [cytosol] | several | - | - | -
O2 transport via diffusion | O2 [extracellular space] <-> O2 [cytosol] | several | - | - | -
5-Methylthio-D-ribose transport in/out via proton symport | H+ [extracellular space] + 5-Methylthio-D-ribose [extracellular space] <-> H+ [cytosol] + 5-Methylthio-D-ribose [cytosol] | several | - | - | -
acetate reversible transport via proton symport | H+ [extracellular space] + Acetate [extracellular space] <-> H+ [cytosol] + Acetate [cytosol] | several | 2.A.1.13.- | - | -
propionate transp or t in via proton symp or t | H+ [extracellular space] + Propionate [extracellular space] <-> H+ [cytosol] + Propionate [cytosol] | several | 2.A.20.-.- | - | -
Urea transport via facilitate diffusion | Urea [extracellular space] <-> Urea [cytosol] | several | - | - | -
(R)-Propane-1,2-diol transport via diffusion (extracellular to periplasm) | (R)-1,2-Propanediol [cytosol] <-> (R)-1,2-Propanediol [extracellular space] | several | - | - | -
(S)-Propane-1,2-diol transport via diffusion (extracellular to periplasm) | 1,2-Propanediol [cytosol] <-> 1,2-Propanediol [extracellular space] | several | - | - | -
Cyanide transport via diffusion (extracellular to periplasm) | HCN [cytosol] <-> HCN [extracellular space] | several | - | - | -
Dimethyl sulfoxide transport via diffusion (extracellular to periplasm) | DMSO [cytosol] <-> DMSO [extracellular space] | several | - | - | -
Dimethyl sulfide transport via diffusion (extracellular to periplasm) | Methyl sulfide [cytosol] <-> Methyl sulfide [extracellular space] | several | - | - | -
ethanol transport via diffusion (extracellular to periplasm) | Ethanol [cytosol] <-> Ethanol [extracellular space] | several | - | - | -
formaldehyde transport via diffusion (extracellular to periplasm) | Formaldehyde [cytosol] <-> Formaldehyde [extracellular space] | several | - | - | -
hydrogen peroxide transport via diffusion (external) | H2O2 [cytosol] <-> H2O2 [extracellular space] | several | - | - | -
h2s transport (periplasm) | H+ [cytosol] + H2S [cytosol] <-> H+ [extracellular space] + H2S [extracellular space] | several | - | - | -
hydrogen transport via diffusion (extracellular to periplasm) | H2 [cytosol] <-> H2 [extracellular space] | several | - | - | -
Indole transport via diffusion (extracellular to periplasm) | indol [cytosol] <-> indol [extracellular space] | several | - | - | -
molybdate transport via diffusion (extracellular to periplasm) | Molybdate [cytosol] <-> Molybdate [extracellular space] | several | - | - | -
nitrious oxide transport via diffusion (extracellular to periplasm) | Nitrous oxide [cytosol] <-> Nitrous oxide [extracellular space] | several | - | - | -
nitric oxide transport via diffusion (extracellular to periplasm) | NO [cytosol] <-> NO [extracellular space] | several | - | - | -
propanal transport via diffusion (extracellular to periplasm) | Propanal [cytosol] <-> Propanal [extracellular space] | several | - | - | -
Trimethylamine N-oxide transport via diffusion (extracellular to periplasm) | (CH3)3NO [cytosol] <-> (CH3)3NO [extracellular space] | several | - | - | -
Methane Transport | Methane [extracellular space] <-> Methane [cytosol] | several | - | - | -
CO transporter via diffusion | H+ [extracellular space] + CO [cytosol] <-> H+ [cytosol] + CO [extracellular space] | several | - | - | -
Nitrogen exchange, diffusion | N2 [extracellular space] <-> N2 [cytosol] | several | - | - | -
rxn11319 | ACTN [cytosol] <-> ACTN [extracellular space] | several | - | - | -
(R,R)-butanediol transport | BDOH [cytosol] <-> BDOH [extracellular space] | several | - | - | -
Ex16 | hn [extracellular space] <-> hn [cytosol] | several | - | - | -
TrnRxn_cpd03662 | n-Butanol [cytosol] <-> n-Butanol [extracellular space] | several | - | - | -
Acetone diffusion | Acetone [cytosol] <-> Acetone [extracellular space] | several | - | - | -
rxn90023_c0 | 1,3-Propanediol [cytosol] <-> 1,3-Propanediol [extracellular space] | several | - | - | -
ATP:GDP phosphotransferase | ATP + GDP <-> ADP + GTP | cytosol | 2.7.4.6 | - | -
GTP diphosphohydrolase (diphosphate-forming) | H2O + GTP -> 2 H+ + PPi + GMP | cytosol | 3.6.1.23, 3.6.1.9, 3.6.1.19 | - | -
ATP:D-fructose 6-phosphotransferase | ATP + D-Fructose -> H+ + ADP + D-fructose-6-phosphate | cytosol | 2.7.1.4 | - | -
diphosphate:D-fructose-6-phosphate 1-phosphotransferase | PPi + D-fructose-6-phosphate -> H+ + Phosphate + D-fructose-1,6-bisphosphate | cytosol | 2.7.1.90 | - | -
Glycerol:NAD+ oxidoreductase | NAD + Glycerol <-> H+ + NADH + D-Glyceraldehyde | cytosol | 1.1.1.21, 1.1.1.139 | - | -
Glyceraldehyde transport via diffusion (extracellular to periplasm) | D-Glyceraldehyde [cytosol] <-> D-Glyceraldehyde [extracellular space] | several | - | - | -
Glycerol:NADP+ oxidoreductase | NADP + Glycerol <-> H+ + NADPH + D-Glyceraldehyde | cytosol | 1.1.1.21, 1.1.1.139 | - | -
D-AlanineD-Alanine ligase (ADP-forming) | ATP + 2 D-Alanine -> H+ + ADP + Phosphate + Ala-Ala | cytosol | 6.3.2.4 | - | -
UDP-N-acetylmuramoyl-L-alanyl-D-glutamyl-L-lysine:alanyl-D-alanine ligase (ADP-forming) | ATP + Ala-Ala + UDP-N-acetylmuramoyl-L-alanyl-D-glutamyl-L-lysine -> H+ + ADP + Phosphate + UDP-N-acetylmuramoyl-L-alanyl-D-glutamyl-L-lysyl-D-alanyl-D-alanine | cytosol | 6.3.2.10 | - | -
2'-Deoxyguanosine 5'-triphosphate diphosphohydrolase | H2O + dGTP -> 2 H+ + PPi + dGMP | cytosol | 3.6.1.23, 3.6.1.9, 3.6.1.19 | - | -
2-phenylacetamide amidohydrolase | H+ + H2O + 2-Phenylacetamide -> NH3 + PACT | cytosol | 3.5.1.4 | - | -
1-(5'-Phosphoribosyl)-5-amino-4-imidazolecarboxamide:pyrophosphate phosphoribosyltransferase | PRPP + 5-Amino-4-imidazolecarboxyamide -> H+ + PPi + AICAR | cytosol | 2.4.2.7 | - | -
nonpolar-amino-acid-transporting ATPase | H2O [cytosol] + ATP [cytosol] + L-Valine [extracellular space] -> H+ [cytosol] + ADP [cytosol] + Phosphate [cytosol] + L-Valine [cytosol] | several | 3.6.3.22 | - | -
phosphate Na+ symporter | Phosphate [extracellular space] + 2 Na+ [extracellular space] <-> Phosphate [cytosol] + 2 Na+ [cytosol] | several | - | - | -
Inorganic phosphate transporter | Phosphate [extracellular space] + 2 H+ [extracellular space] <-> 2 H+ [cytosol] + Phosphate [cytosol] | several | 2.A.20.-.- | - | -
Malonyl-CoA:[acyl-carrier-protein] S-malonyltransferase | Malonyl-CoA + ACP -> CoA + Malonyl-acyl-carrierprotein- | cytosol | 2.3.1.39 | - | -
AMP transport in/out via proton symport | H+ [extracellular space] + AMP [extracellular space] <-> H+ [cytosol] + AMP [cytosol] | several | - | - | -
dCMP deaminase (CMP) | H+ + H2O + CMP -> NH3 + UMP | cytosol | 3.5.4.12 | - | -
ATP:UMP phosphotransferase | H+ + ATP + UMP <-> ADP + UDP | cytosol | 2.7.4.22, 2.7.4.14, 2.7.4.5 | - | -
UMP transport in via proton symport | H+ [extracellular space] + UMP [extracellular space] <-> H+ [cytosol] + UMP [cytosol] | several | - | - | -
hydroxyarchaetidylserine decarboxylase | H+ + 2-O-(3’-hydroxy)phytanyl-3-O-phytanyl-sn-glycero-l-phosphoserine -> CO2 + 2-O-(3’-hydroxy)phytanyl-3-O-phytanyl-sn-glycero-l-phosphoethanolamine | cytosol | 4.1.1.65 | - | -
ATP phosphohydrolase (polar-amino-acid-importing) | H2O [cytosol] + ATP [cytosol] + Glycine [extracellular space] -> H+ [cytosol] + ADP [cytosol] + Phosphate [cytosol] + Glycine [cytosol] | several | 3.6.3.21 | - | -
methaneselenol:NADP+ oxidoreductase | 2 H+ + 2 NADPH + Methylselenic acid -> 2 H2O + 2 NADP + Methaneselenol | cytosol | 1.8.1.9, 1.6.4.5 | - | -
rxn90051_c0 | H2O + 4 ATP + 4 Glucose-1-phosphate -> 4 ADP + 4 PPi + glycogen(n-1) | cytosol | 2.4.1.21 | - | -
glycogen synthase (ADPGlc) | ADPglucose + glycogen(n-1) -> ADP + Glycogen | cytosol | 2.4.1.21 | - | -
ATP:NADH 2'-phosphotransferase | ATP + NADH -> H+ + ADP + NADPH | cytosol | 2.7.1.86, 2.7.1.96 | - | -
ATP:CMP phosphotransferase | H+ + ATP + CMP -> ADP + CDP | cytosol | 2.7.4.22, 2.7.4.14, 2.7.4.5 | - | -
ATP:CDP phosphotransferase | ATP + CDP <-> ADP + CTP | cytosol | 2.7.4.6 | - | -
dCMP aminohydrolase | H+ + H2O + dCMP -> NH3 + dUMP | cytosol | 3.5.4.12 | - | -
ATP:dCMP phosphotransferase | H+ + ATP + dCMP <-> ADP + dCDP | cytosol | 2.7.4.22, 2.7.4.14, 2.7.4.5 | - | -
ATP:dCDP phosphotransferase | ATP + dCDP <-> ADP + dCTP | cytosol | 2.7.4.6 | - | -
NAD kinase (dCTP) | NAD + dCTP -> H+ + NADP + dCDP | cytosol | 2.7.1.23 | - | -
ATP:dUDP phosphotransferase | ATP + dUDP <-> ADP + dUTP | cytosol | 2.7.4.6 | - | -
ATP:nicotinamide-nucleotide adenylyltransferase | ATP + Nicotinate ribonucleotide <-> PPi + Deamido-NAD | cytosol | 2.7.7.18 | - | -
deamido-NAD+:ammonia ligase (AMP-forming) | ATP + NH3 + Deamido-NAD -> 2 H+ + NAD + AMP + PPi | cytosol | 6.3.5.1 | - | -
ATP:4-(Cytidine 5'-diphospho)-2-C-methyl-D-erythritol 2-phosphotransferase | ATP + 4--cytidine5-diphospho-2-C-methyl-D-erythritol -> H+ + ADP + 2-phospho-4--cytidine5-diphospho-2-C-methyl-D-erythritol | cytosol | 2.7.1.148 | - | -
2-Phospho-4-(cytidine 5'-diphospho)-2-C-methyl-D-erythritol CMP-lyase (cyclizing) | 2-phospho-4--cytidine5-diphospho-2-C-methyl-D-erythritol -> 2-C-methyl-D-erythritol2-4-cyclodiphosphate + CMP | cytosol | 4.6.1.12 | - | -
isopentenyl-diphosphate:NAD+ oxidoreductase | H+ + NADH + 1-Hydroxy-2-methyl-2-butenyl 4-diphosphate -> H2O + NAD + Isopentenyldiphosphate | cytosol | 1.17.7.4, 1.17.1.2 | - | -
(2E,6E)-farnesyl-diphosphate:isopentenyl-diphosphate cistransferase (adding 8 isopentenyl units) | 7 Isopentenyldiphosphate + trans,trans,cis-Geranylgeranyl diphosphate -> 7 H+ + 7 PPi + Bactoprenyl diphosphate | cytosol | 2.5.1.31 | - | -
GriP mutase | 3-Phosphoglycerate <-> 2-Phospho-D-glycerate | cytosol | 5.4.2.12 | - | -
thiosulfate transport via ABC system | H2O [cytosol] + ATP [cytosol] + H2S2O3 [extracellular space] -> H+ [cytosol] + ADP [cytosol] + Phosphate [cytosol] + H2S2O3 [cytosol] | several | 3.6.3.25, 7.3.2.d | - | -
S-adenosylmethione:2-demthylmenaquinole methyltransferase (menaquinone 8) | 2-Demethylmenaquinol 8 + S-Adenosyl-L-methionine -> H+ + Menaquinol 8 + S-Adenosyl-homocysteine | cytosol | 2.1.1.163 | - | -
Lysophospholipase L1 (2-acylglycerophosphoethanolamine, n-C12:0) (periplasm) | H2O + 1-Acyl-sn-glycero-3-phosphoethanolamine dodecanoyl -> H+ + ddca + Glycerophosphoethanolamine | cytosol | 3.1.1.5 | - | -
ATP:D-fructose 6-phosphotransferase | ATP + D-Fructose -> H+ + ADP + 6-O-phosphonato-beta-D-fructofuranose | cytosol | 2.7.1.4 | - | -
diphosphate:beta-D-fructose-6-phosphate 1-phosphotransferase | PPi + 6-O-phosphonato-beta-D-fructofuranose -> H+ + Phosphate + 1,6-di-O-phosphonato-beta-D-fructofuranose | cytosol | 2.7.1.90 | - | -
RXN-9220 | S-Adenosyl-L-methionine + 2-[(2E,6E,10E,14E,18E)-3,7,11,15,19,23-hexamethyltetracosa-2,6,10,14,18,22-hexaen-1-yl]naphthalene-1,4-diol -> H+ + Menaquinol6 + S-Adenosyl-homocysteine | cytosol | 2.1.1.163 | - | -
METBALT-RXN | H2O + O-Succinyl-L-homoserine -> H+ + NH3 + 2-Oxobutyrate + Succinate | cytosol | 2.5.1.48 | - | -
diphosphate phosphohydrolase | H2O + PPi -> H+ + 2 Phosphate | cytosol | 3.6.1.1 | - | -
ATP:UDP phosphotransferase | ATP + UDP <-> ADP + UTP | cytosol | 2.7.4.6 | - | -
(2R,3S)-3-methylmalate:NAD+ oxidoreductase | NAD + D-erythro-3-Methylmalate -> CO2 + NADH + 2-Oxobutyrate | cytosol | 1.1.1.85 | - | -
1-(5-phospho-D-ribosyl)-ATP:diphosphate phospho-alpha-D-ribosyl-transferase | ATP + PRPP -> H+ + PPi + Phosphoribosyl-ATP | cytosol | 2.4.2.17 | - | -
Propane-1,2-diol:NAD+ 1-oxidoreductase | NADP + 1,2-Propanediol <-> H+ + NADPH + Lactaldehyde | cytosol | 1.1.1.21, 1.1.1.139 | - | -
lactaldehyde:NADP+ oxidoreductase | NADP + Lactaldehyde <-> H+ + NADPH + 2-Oxopropanal | cytosol | 1.1.1.283 | - | -
rxn03005 | 10-Formyltetrahydrofolate + GAR <-> H+ + Tetrahydrofolate + N-Formyl-GAR | cytosol | 2.1.2.2 | - | -
isopentenyl-diphosphate:NAD(P)+ oxidoreductase | H+ + NADPH + 1-Hydroxy-2-methyl-2-butenyl 4-diphosphate -> H2O + NADP + Isopentenyldiphosphate | cytosol | 1.17.7.4, 1.17.1.2 | - | -
5-carboxyamino-1-(5-phospho-D-ribosyl)imidazole carboxymutase | 5-phosphoribosyl-5-carboxyaminoimidazole <-> 5'-Phosphoribosyl-4-carboxy-5-aminoimidazole | cytosol | 5.4.99.18 | - | -
CMP transport in/out via proton symport | H+ [extracellular space] + CMP [extracellular space] <-> H+ [cytosol] + CMP [cytosol] | several | - | - | -
L-glutamine transport via ABC system (periplasm) | H2O [cytosol] + ATP [cytosol] + L-Glutamine [extracellular space] -> H+ [cytosol] + ADP [cytosol] + Phosphate [cytosol] + L-Glutamine [cytosol] | several | 3.6.3.21, 7.4.2.1 | - | -
L-methionine transport via ABC system (periplasm) | H2O [cytosol] + ATP [cytosol] + L-Methionine [extracellular space] -> H+ [cytosol] + ADP [cytosol] + Phosphate [cytosol] + L-Methionine [cytosol] | several | 3.6.3.22 | - | -
Pantothenate sodium symporter (periplasm) | Na+ [extracellular space] + PAN [extracellular space] <-> Na+ [cytosol] + PAN [cytosol] | several | - | - | -
ATP:pantothenate 4'-phosphotransferase | ATP + PAN -> H+ + ADP + 4-phosphopantothenate | cytosol | 2.7.1.33 | - | -
glycine transport via ABC system | H2O [cytosol] + ATP [cytosol] + Glycine [extracellular space] -> H+ [cytosol] + ADP [cytosol] + Phosphate [cytosol] + Glycine [cytosol] | several | 3.6.3.21 | - | -
5'-deoxyadenosine nuclosidase | H2O + 5'-Deoxyadenosine <-> Adenine + 5-Deoxy-D-ribose | cytosol | 3.2.2.9 | - | -
AMP:diphosphate phospho-D-ribosyltransferase | PRPP + Adenine -> H+ + AMP + PPi | cytosol | 2.4.2.7 | - | -
D-Glucose:D-fructose oxidoreductase | D-Fructose + ALPHA-D-GLUCOSE -> Gluconolactone + Sorbitol | cytosol | 1.1.99.28 | - | -
D-Glucono-1,5-lactone lactonohydrolase | H2O + Gluconolactone -> H+ + GLCN | cytosol | 3.1.1.17 | - | -
ATP:D-Gluconate 6-phosphotransferase | ATP + GLCN -> H+ + ADP + 6-Phospho-D-gluconate | cytosol | 2.7.1.12 | - | -
Propane-1,2-diol:NAD+ 1-oxidoreductase | NADP + (R)-1,2-Propanediol <-> H+ + NADPH + D-Lactaldehyde | cytosol | 1.1.1.21, 1.1.1.139 | - | -
ATP:D-fructose 6-phosphotransferase | ATP + FRUCTOSE -> H+ + ADP + 6-O-phosphonato-beta-D-fructofuranose | cytosol | 2.7.1.4 | - | -
Glycolate:NADP+ oxidoreductase | Glycolate + NADP <-> Glyoxalate + H+ + NADPH | cytosol | 1.1.1.26 | - | -
Heme transport via ABC system | H2O [cytosol] + ATP [cytosol] + Heme [extracellular space] -> H+ [cytosol] + ADP [cytosol] + Phosphate [cytosol] + Heme [cytosol] | several | - | scaffold00010_110362_108971 | -
heme-transporting ATPase | H2O [cytosol] + ATP [cytosol] + Heme [cytosol] -> H+ [cytosol] + ADP [cytosol] + Phosphate [cytosol] + Heme [extracellular space] | several | 3.6.3.41 | scaffold00010_110362_108971 | -
3.6.3.41-RXN.ce | H2O [cytosol] + ATP [cytosol] + Heme [cytosol] -> H+ [cytosol] + ADP [cytosol] + Phosphate [cytosol] + Heme [extracellular space] | several | 3.6.3.41 | - | -
zinc transport via ABC system | H2O [cytosol] + ATP [cytosol] + Zn2+ [extracellular space] -> H+ [cytosol] + ADP [cytosol] + Phosphate [cytosol] + Zn2+ [cytosol] | several | 3.A.1.15.-, 7.2.2.s | scaffold00020_27084_25156 | -
Zn2+-exporting ATPase | H2O [cytosol] + ATP [cytosol] + Zn2+ [cytosol] -> H+ [cytosol] + ADP [cytosol] + Phosphate [cytosol] + Zn2+ [extracellular space] | several | 3.6.3.5, 7.2.2.j | scaffold00020_27084_25156 | -
zinc (Zn+2) transport out via proton antiport (periplasm) | Zn2+ [cytosol] + 2 H+ [extracellular space] <-> 2 H+ [cytosol] + Zn2+ [extracellular space] | several | - | scaffold00005_106805_109891 | -
zinc (Zn+2) transport via ABC system (periplasm) | H2O [cytosol] + ATP [cytosol] + Zn2+ [extracellular space] -> H+ [cytosol] + ADP [cytosol] + Phosphate [cytosol] + Zn2+ [cytosol] | several | 3.A.1.15.-, 7.2.2.s | - | -
monosaccharide-transporting ATPase | H2O [cytosol] + ATP [cytosol] + D-Ribose [extracellular space] -> H+ [cytosol] + ADP [cytosol] + Phosphate [cytosol] + D-Ribose [cytosol] | several | 3.6.3.17 | scaffold00004_172366_170903 or scaffold00007_152716_151181 or scaffold00014_10661_9180 | -
D-ribose transport out via ABC system | H2O [cytosol] + ATP [cytosol] + D-Ribose [cytosol] -> H+ [cytosol] + ADP [cytosol] + Phosphate [cytosol] + D-Ribose [extracellular space] | several | 3.A.1.2.- | scaffold00004_172366_170903 or scaffold00007_152716_151181 or scaffold00014_10661_9180 | -
Cobalt-ABC transport | H2O [cytosol] + ATP [cytosol] + Co2+ [extracellular space] -> H+ [cytosol] + ADP [cytosol] + Phosphate [cytosol] + Co2+ [cytosol] | several | - | scaffold00020_27084_25156 | -
Cobalt (Co+2) ABC transporter (periplasm) | H2O [cytosol] + ATP [cytosol] + Co2+ [cytosol] -> H+ [cytosol] + ADP [cytosol] + Phosphate [cytosol] + Co2+ [extracellular space] | several | - | scaffold00020_27084_25156 | -
cobalt (Co+2) transport out via proton antiport (periplasm) | Co2+ [cytosol] + 2 H+ [extracellular space] <-> 2 H+ [cytosol] + Co2+ [extracellular space] | several | - | scaffold00005_106805_109891 | -
ATP phosphohydrolase (polar-amino-acid-importing) | H2O [cytosol] + ATP [cytosol] + L-Cysteine [extracellular space] -> H+ [cytosol] + ADP [cytosol] + Phosphate [cytosol] + L-Cysteine [cytosol] | several | 3.6.3.21 | scaffold00008_72901_72170 | -
L-cysteine export via ABC system (cytoplasm to periplasm) | H2O [cytosol] + ATP [cytosol] + L-Cysteine [cytosol] -> H+ [cytosol] + ADP [cytosol] + Phosphate [cytosol] + L-Cysteine [extracellular space] | several | - | scaffold00008_72901_72170 | -
calcium efflux  via ABC system | H2O [cytosol] + ATP [cytosol] + Ca2+ [cytosol] -> H+ [cytosol] + ADP [cytosol] + Phosphate [cytosol] + Ca2+ [extracellular space] | several | 3.6.3.-, 3.6.3.8, 7.2.2.h | scaffold00003_164632_162707 | -
calcium transport via ABC system | H2O [cytosol] + ATP [cytosol] + Ca2+ [extracellular space] -> H+ [cytosol] + ADP [cytosol] + Phosphate [cytosol] + Ca2+ [cytosol] | several | 3.6.3.- | scaffold00003_164632_162707 | -
Cadmium-translocating P-type ATPase | H2O [cytosol] + ATP [cytosol] + Cd2+ [cytosol] -> H+ [cytosol] + ADP [cytosol] + Phosphate [cytosol] + Cd2+ [extracellular space] | several | 3.6.3.3, 3.6.3.46, 3.A.3.-.- | scaffold00002_304949_302655 or scaffold00012_40782_42860 or scaffold00020_27084_25156 | -
cadmium (Cd+2) transport out via proton antiport (periplasm) | H+ [extracellular space] + Cd2+ [cytosol] <-> H+ [cytosol] + Cd2+ [extracellular space] | several | - | scaffold00005_106805_109891 | -
cadmium transport in via ABC system | H2O [cytosol] + ATP [cytosol] + Cd2+ [extracellular space] -> H+ [cytosol] + ADP [cytosol] + Phosphate [cytosol] + Cd2+ [cytosol] | several | - | scaffold00002_304949_302655 or scaffold00012_40782_42860 or scaffold00020_27084_25156 | -
Copper-transporting ATPase | H2O [cytosol] + ATP [cytosol] + Cu2+ [cytosol] -> H+ [cytosol] + ADP [cytosol] + Phosphate [cytosol] + Cu2+ [extracellular space] | several | 3.6.3.-, 3.6.3.4, 3.A.3.-.- | scaffold00002_304967_302706 or scaffold00011_51223_48662 | -
Copper transport via ABC system | H2O [cytosol] + ATP [cytosol] + Cu2+ [extracellular space] -> H+ [cytosol] + ADP [cytosol] + Phosphate [cytosol] + Cu2+ [cytosol] | several | - | scaffold00002_304967_302706 or scaffold00011_51223_48662 | -